Organism: Homo sapiens

## Associated metabolites
PC(20:4(5Z,8Z,11Z,14Z)-OH(17)/P-18:1(9Z)); PC(20:4(5Z,8Z,11Z,14Z)-OH(18R)/14:0); PC(20:4(5Z,8Z,11Z,14Z)-OH(18R)/14:1(9Z)); PC(20:4(5Z,8Z,11Z,14Z)-OH(18R)/15:0); PC(20:4(5Z,8Z,11Z,14Z)-OH(18R)/16:0); PC(20:4(5Z,8Z,11Z,14Z)-OH(18R)/16:1(9Z)); PC(20:4(5Z,8Z,11Z,14Z)-OH(18R)/17:0); PC(20:4(5Z,8Z,11Z,14Z)-OH(18R)/18:0); PC(20:4(5Z,8Z,11Z,14Z)-OH(18R)/18:1(11Z)); PC(20:4(5Z,8Z,11Z,14Z)-OH(18R)/18:1(9Z)); PC(20:4(5Z,8Z,11Z,14Z)-OH(18R)/18:2(9Z,12Z)); PC(20:4(5Z,8Z,11Z,14Z)-OH(18R)/18:3(6Z,9Z,12Z)); PC(20:4(5Z,8Z,11Z,14Z)-OH(18R)/18:3(9Z,12Z,15Z)); PC(20:4(5Z,8Z,11Z,14Z)-OH(18R)/18:4(6Z,9Z,12Z,15Z)); PC(20:4(5Z,8Z,11Z,14Z)-OH(18R)/20:0); PC(20:4(5Z,8Z,11Z,14Z)-OH(18R)/20:1(11Z)); PC(20:4(5Z,8Z,11Z,14Z)-OH(18R)/20:2(11Z,14Z)); PC(20:4(5Z,8Z,11Z,14Z)-OH(18R)/20:3(5Z,8Z,11Z)); PC(20:4(5Z,8Z,11Z,14Z)-OH(18R)/20:3(8Z,11Z,14Z)); PC(20:4(5Z,8Z,11Z,14Z)-OH(18R)/20:4(5Z,8Z,11Z,14Z)); PC(20:4(5Z,8Z,11Z,14Z)-OH(18R)/20:4(8Z,11Z,14Z,17Z)); PC(20:4(5Z,8Z,11Z,14Z)-OH(18R)/20:5(5Z,8Z,11Z,14Z,17Z)); PC(20:4(5Z,8Z,11Z,14Z)-OH(18R)/22:0); PC(20:4(5Z,8Z,11Z,14Z)-OH(18R)/22:1(13Z)); PC(20:4(5Z,8Z,11Z,14Z)-OH(18R)/22:2(13Z,16Z)); PC(20:4(5Z,8Z,11Z,14Z)-OH(18R)/22:3(10Z,13Z,16Z)); PC(20:4(5Z,8Z,11Z,14Z)-OH(18R)/22:4(7Z,10Z,13Z,16Z)); PC(20:4(5Z,8Z,11Z,14Z)-OH(18R)/22:5(4Z,7Z,10Z,13Z,16Z)); PC(20:4(5Z,8Z,11Z,14Z)-OH(18R)/22:5(7Z,10Z,13Z,16Z,19Z)); PC(20:4(5Z,8Z,11Z,14Z)-OH(18R)/22:6(4Z,7Z,10Z,13Z,16Z,19Z)); PC(20:4(5Z,8Z,11Z,14Z)-OH(18R)/24:0); PC(20:4(5Z,8Z,11Z,14Z)-OH(18R)/24:1(15Z)); PC(20:4(5Z,8Z,11Z,14Z)-OH(18R)/2:0); PC(20:4(5Z,8Z,11Z,14Z)-OH(18R)/DiMe(11,3)); PC(20:4(5Z,8Z,11Z,14Z)-OH(18R)/DiMe(11,5)); PC(20:4(5Z,8Z,11Z,14Z)-OH(18R)/DiMe(13,5)); PC(20:4(5Z,8Z,11Z,14Z)-OH(18R)/DiMe(9,3)); PC(20:4(5Z,8Z,11Z,14Z)-OH(18R)/DiMe(9,5)); PC(20:4(5Z,8Z,11Z,14Z)-OH(18R)/P-16:0); PC(20:4(5Z,8Z,11Z,14Z)-OH(18R)/P-18:0); PC(20:4(5Z,8Z,11Z,14Z)-OH(18R)/P-18:1(11Z)); PC(20:4(5Z,8Z,11Z,14Z)-OH(18R)/P-18:1(9Z)); PC(20:4(5Z,8Z,11Z,14Z)-OH(19S)/14:0); PC(20:4(5Z,8Z,11Z,14Z)-OH(19S)/14:1(9Z)); PC(20:4(5Z,8Z,11Z,14Z)-OH(19S)/15:0); PC(20:4(5Z,8Z,11Z,14Z)-OH(19S)/16:0); PC(20:4(5Z,8Z,11Z,14Z)-OH(19S)/16:1(9Z)); PC(20:4(5Z,8Z,11Z,14Z)-OH(19S)/17:0); PC(20:4(5Z,8Z,11Z,14Z)-OH(19S)/18:0); PC(20:4(5Z,8Z,11Z,14Z)-OH(19S)/18:1(11Z)); PC(20:4(5Z,8Z,11Z,14Z)-OH(19S)/18:1(9Z)); PC(20:4(5Z,8Z,11Z,14Z)-OH(19S)/18:2(9Z,12Z)); PC(20:4(5Z,8Z,11Z,14Z)-OH(19S)/18:3(6Z,9Z,12Z)); PC(20:4(5Z,8Z,11Z,14Z)-OH(19S)/18:3(9Z,12Z,15Z)); PC(20:4(5Z,8Z,11Z,14Z)-OH(19S)/18:4(6Z,9Z,12Z,15Z)); PC(20:4(5Z,8Z,11Z,14Z)-OH(19S)/20:0); PC(20:4(5Z,8Z,11Z,14Z)-OH(19S)/20:1(11Z)); PC(20:4(5Z,8Z,11Z,14Z)-OH(19S)/20:2(11Z,14Z)); PC(20:4(5Z,8Z,11Z,14Z)-OH(19S)/20:3(5Z,8Z,11Z)); PC(20:4(5Z,8Z,11Z,14Z)-OH(19S)/20:3(8Z,11Z,14Z)); PC(20:4(5Z,8Z,11Z,14Z)-OH(19S)/20:4(5Z,8Z,11Z,14Z)); PC(20:4(5Z,8Z,11Z,14Z)-OH(19S)/20:4(8Z,11Z,14Z,17Z)); PC(20:4(5Z,8Z,11Z,14Z)-OH(19S)/20:5(5Z,8Z,11Z,14Z,17Z)); PC(20:4(5Z,8Z,11Z,14Z)-OH(19S)/22:0); PC(20:4(5Z,8Z,11Z,14Z)-OH(19S)/22:1(13Z)); PC(20:4(5Z,8Z,11Z,14Z)-OH(19S)/22:2(13Z,16Z)); PC(20:4(5Z,8Z,11Z,14Z)-OH(19S)/22:3(10Z,13Z,16Z)); PC(20:4(5Z,8Z,11Z,14Z)-OH(19S)/22:4(7Z,10Z,13Z,16Z)); PC(20:4(5Z,8Z,11Z,14Z)-OH(19S)/22:5(4Z,7Z,10Z,13Z,16Z)); PC(20:4(5Z,8Z,11Z,14Z)-OH(19S)/22:5(7Z,10Z,13Z,16Z,19Z)); PC(20:4(5Z,8Z,11Z,14Z)-OH(19S)/22:6(4Z,7Z,10Z,13Z,16Z,19Z)); PC(20:4(5Z,8Z,11Z,14Z)-OH(19S)/24:0); PC(20:4(5Z,8Z,11Z,14Z)-OH(19S)/24:1(15Z)); PC(20:4(5Z,8Z,11Z,14Z)-OH(19S)/2:0); PC(20:4(5Z,8Z,11Z,14Z)-OH(19S)/DiMe(11,3)); PC(20:4(5Z,8Z,11Z,14Z)-OH(19S)/DiMe(11,5)); PC(20:4(5Z,8Z,11Z,14Z)-OH(19S)/DiMe(13,5)); PC(20:4(5Z,8Z,11Z,14Z)-OH(19S)/DiMe(9,3)); PC(20:4(5Z,8Z,11Z,14Z)-OH(19S)/DiMe(9,5)); PC(20:4(5Z,8Z,11Z,14Z)-OH(19S)/P-16:0); PC(20:4(5Z,8Z,11Z,14Z)-OH(19S)/P-18:0); PC(20:4(5Z,8Z,11Z,14Z)-OH(19S)/P-18:1(11Z)); PC(20:4(5Z,8Z,11Z,14Z)-OH(19S)/P-18:1(9Z)); PC(20:4(5Z,8Z,11Z,14Z)-OH(20)/14:0); PC(20:4(5Z,8Z,11Z,14Z)-OH(20)/14:1(9Z)); PC(20:4(5Z,8Z,11Z,14Z)-OH(20)/15:0); PC(20:4(5Z,8Z,11Z,14Z)-OH(20)/16:0); PC(20:4(5Z,8Z,11Z,14Z)-OH(20)/16:1(9Z)); PC(20:4(5Z,8Z,11Z,14Z)-OH(20)/17:0); PC(20:4(5Z,8Z,11Z,14Z)-OH(20)/18:0); PC(20:4(5Z,8Z,11Z,14Z)-OH(20)/18:1(11Z)); PC(20:4(5Z,8Z,11Z,14Z)-OH(20)/18:1(9Z)); PC(20:4(5Z,8Z,11Z,14Z)-OH(20)/18:2(9Z,12Z)); PC(20:4(5Z,8Z,11Z,14Z)-OH(20)/18:3(6Z,9Z,12Z)); PC(20:4(5Z,8Z,11Z,14Z)-OH(20)/18:3(9Z,12Z,15Z)); PC(20:4(5Z,8Z,11Z,14Z)-OH(20)/18:4(6Z,9Z,12Z,15Z)); PC(20:4(5Z,8Z,11Z,14Z)-OH(20)/20:0); PC(20:4(5Z,8Z,11Z,14Z)-OH(20)/20:1(11Z)); PC(20:4(5Z,8Z,11Z,14Z)-OH(20)/20:2(11Z,14Z)); PC(20:4(5Z,8Z,11Z,14Z)-OH(20)/20:3(5Z,8Z,11Z)); PC(20:4(5Z,8Z,11Z,14Z)-OH(20)/20:3(8Z,11Z,14Z)); PC(20:4(5Z,8Z,11Z,14Z)-OH(20)/20:4(5Z,8Z,11Z,14Z)); PC(20:4(5Z,8Z,11Z,14Z)-OH(20)/20:4(8Z,11Z,14Z,17Z)); PC(20:4(5Z,8Z,11Z,14Z)-OH(20)/20:5(5Z,8Z,11Z,14Z,17Z)); PC(20:4(5Z,8Z,11Z,14Z)-OH(20)/22:0); PC(20:4(5Z,8Z,11Z,14Z)-OH(20)/22:1(13Z)); PC(20:4(5Z,8Z,11Z,14Z)-OH(20)/22:2(13Z,16Z)); PC(20:4(5Z,8Z,11Z,14Z)-OH(20)/22:3(10Z,13Z,16Z)); PC(20:4(5Z,8Z,11Z,14Z)-OH(20)/22:4(7Z,10Z,13Z,16Z)); PC(20:4(5Z,8Z,11Z,14Z)-OH(20)/22:5(4Z,7Z,10Z,13Z,16Z)); PC(20:4(5Z,8Z,11Z,14Z)-OH(20)/22:5(7Z,10Z,13Z,16Z,19Z)); PC(20:4(5Z,8Z,11Z,14Z)-OH(20)/22:6(4Z,7Z,10Z,13Z,16Z,19Z)); PC(20:4(5Z,8Z,11Z,14Z)-OH(20)/24:0); PC(20:4(5Z,8Z,11Z,14Z)-OH(20)/24:1(15Z)); PC(20:4(5Z,8Z,11Z,14Z)-OH(20)/2:0); PC(20:4(5Z,8Z,11Z,14Z)-OH(20)/DiMe(11,3)); PC(20:4(5Z,8Z,11Z,14Z)-OH(20)/DiMe(11,5)); PC(20:4(5Z,8Z,11Z,14Z)-OH(20)/DiMe(13,5)); PC(20:4(5Z,8Z,11Z,14Z)-OH(20)/DiMe(9,3)); PC(20:4(5Z,8Z,11Z,14Z)-OH(20)/DiMe(9,5)); PC(20:4(5Z,8Z,11Z,14Z)-OH(20)/P-16:0); PC(20:4(5Z,8Z,11Z,14Z)-OH(20)/P-18:0); PC(20:4(5Z,8Z,11Z,14Z)-OH(20)/P-18:1(11Z)); PC(20:4(5Z,8Z,11Z,14Z)-OH(20)/P-18:1(9Z)); PC(20:4(5Z,8Z,11Z,14Z)/18:1(12Z)-2OH(9,10)); PC(20:4(5Z,8Z,11Z,14Z)/18:1(12Z)-O(9S,10R)); PC(20:4(5Z,8Z,11Z,14Z)/18:1(9Z)-O(12,13)); PC(20:4(5Z,8Z,11Z,14Z)/18:2(10E,12Z)+=O(9)); PC(20:4(5Z,8Z,11Z,14Z)/18:2(9Z,11E)+=O(13)); PC(20:4(5Z,8Z,11Z,14Z)/18:3(10,12,15)-OH(9)); PC(20:4(5Z,8Z,11Z,14Z)/18:3(9,11,15)-OH(13)); PC(20:4(5Z,8Z,11Z,14Z)/20:3(5Z,11Z,14Z)-O(8,9)); PC(20:4(5Z,8Z,11Z,14Z)/20:3(5Z,8Z,11Z)-O(14R,15S)); PC(20:4(5Z,8Z,11Z,14Z)/20:3(5Z,8Z,14Z)-O(11S,12R)); PC(20:4(5Z,8Z,11Z,14Z)/20:3(6,8,11)-OH(5)); PC(20:4(5Z,8Z,11Z,14Z)/20:3(8Z,11Z,14Z)-2OH(5,6)); PC(20:4(5Z,8Z,11Z,14Z)/20:3(8Z,11Z,14Z)-O(5,6)); PC(20:4(5Z,8Z,11Z,14Z)/20:4(5E,8Z,12Z,14Z)-OH(11R)); PC(20:4(5Z,8Z,11Z,14Z)/20:4(5Z,7E,11Z,14Z)-OH(9)); PC(20:4(5Z,8Z,11Z,14Z)/20:4(5Z,8Z,10E,14Z)-OH(12S)); PC(20:4(5Z,8Z,11Z,14Z)/20:4(5Z,8Z,11Z,13E)+=O(15)); PC(20:4(5Z,8Z,11Z,14Z)/20:4(5Z,8Z,11Z,13E)-OH(15S)); PC(20:4(5Z,8Z,11Z,14Z)/20:4(5Z,8Z,11Z,14Z)-OH(16R)); PC(20:4(5Z,8Z,11Z,14Z)/20:4(5Z,8Z,11Z,14Z)-OH(17)); PC(20:4(5Z,8Z,11Z,14Z)/20:4(5Z,8Z,11Z,14Z)-OH(18R)); PC(20:4(5Z,8Z,11Z,14Z)/20:4(5Z,8Z,11Z,14Z)-OH(19S)); PC(20:4(5Z,8Z,11Z,14Z)/20:4(5Z,8Z,11Z,14Z)-OH(20)); PC(20:4(5Z,8Z,11Z,14Z)/20:4(6E,8Z,11Z,13E)-2OH(5S,15S)); PC(20:4(5Z,8Z,11Z,14Z)/20:4(6E,8Z,11Z,14Z)+=O(5)); PC(20:4(5Z,8Z,11Z,14Z)/20:4(6E,8Z,11Z,14Z)-OH(5S)); PC(20:4(5Z,8Z,11Z,14Z)/20:4(6Z,8E,10E,14Z)-2OH(5S,12R)); PC(20:4(5Z,8Z,11Z,14Z)/20:4(7E,9E,11Z,13E)-3OH(5S,6R,15S)); PC(20:4(5Z,8Z,11Z,14Z)/20:4(8Z,11Z,14Z,17Z)-2OH(5S,6R)); PC(20:4(5Z,8Z,11Z,14Z)/20:5(5Z,8Z,10E,14Z,17Z)-OH(12)); PC(20:4(5Z,8Z,11Z,14Z)/20:5(5Z,8Z,11Z,14Z,16E)-OH(18)); PC(20:4(5Z,8Z,11Z,14Z)/20:5(5Z,8Z,11Z,14Z,16E)-OH(18R)); PC(20:4(5Z,8Z,11Z,14Z)/20:5(6E,8Z,11Z,14Z,17Z)-OH(5)); PC(20:4(5Z,8Z,11Z,14Z)/20:5(7Z,9Z,11E,13E,17Z)-3OH(5,6,15)); PC(20:4(5Z,8Z,11Z,14Z)/22:5(4Z,7Z,10Z,13Z,19Z)-O(16,17)); PC(20:4(5Z,8Z,11Z,14Z)/22:6(4Z,7Z,10Z,12E,16Z,19Z)-OH(14)); PC(20:4(5Z,8Z,11Z,14Z)/22:6(4Z,7Z,10Z,13E,15E,19Z)-OH(17)); PC(20:4(5Z,8Z,11Z,14Z)/22:6(4Z,7Z,11E,13Z,15E,19Z)-2OH(10S,17)); PC(20:4(5Z,8Z,11Z,14Z)/22:6(4Z,8Z,10Z,13Z,16Z,19Z)-OH(7)); PC(20:4(5Z,8Z,11Z,14Z)/22:6(5Z,7Z,10Z,13Z,16Z,19Z)-OH(4)); PC(20:4(5Z,8Z,11Z,14Z)/22:6(5Z,8E,10Z,13Z,15E,19Z)-2OH(7S, 17S)); PC(20:4(5Z,8Z,11Z,14Z)/5-iso PGF2VI); PC(20:4(5Z,8Z,11Z,14Z)/6 keto-PGF1alpha); PC(20:4(5Z,8Z,11Z,14Z)/LTE4); PC(20:4(5Z,8Z,11Z,14Z)/PGD1); PC(20:4(5Z,8Z,11Z,14Z)/PGD2); PC(20:4(5Z,8Z,11Z,14Z)/PGE1); PC(20:4(5Z,8Z,11Z,14Z)/PGE2); PC(20:4(5Z,8Z,11Z,14Z)/PGF1alpha); PC(20:4(5Z,8Z,11Z,14Z)/PGF2alpha); PC(20:4(5Z,8Z,11Z,14Z)/PGJ2); PC(20:4(5Z,8Z,11Z,14Z)/TXB2); PC(20:4(6E,8Z,11Z,13E)-2OH(5S,15S)/14:0); PC(20:4(6E,8Z,11Z,13E)-2OH(5S,15S)/14:1(9Z)); PC(20:4(6E,8Z,11Z,13E)-2OH(5S,15S)/15:0); PC(20:4(6E,8Z,11Z,13E)-2OH(5S,15S)/16:0); PC(20:4(6E,8Z,11Z,13E)-2OH(5S,15S)/16:1(9Z)); PC(20:4(6E,8Z,11Z,13E)-2OH(5S,15S)/17:0); PC(20:4(6E,8Z,11Z,13E)-2OH(5S,15S)/18:0); PC(20:4(6E,8Z,11Z,13E)-2OH(5S,15S)/18:1(11Z)); PC(20:4(6E,8Z,11Z,13E)-2OH(5S,15S)/18:1(9Z)); PC(20:4(6E,8Z,11Z,13E)-2OH(5S,15S)/18:2(9Z,12Z)); PC(20:4(6E,8Z,11Z,13E)-2OH(5S,15S)/18:3(6Z,9Z,12Z)); PC(20:4(6E,8Z,11Z,13E)-2OH(5S,15S)/18:3(9Z,12Z,15Z)); PC(20:4(6E,8Z,11Z,13E)-2OH(5S,15S)/18:4(6Z,9Z,12Z,15Z)); PC(20:4(6E,8Z,11Z,13E)-2OH(5S,15S)/20:0); PC(20:4(6E,8Z,11Z,13E)-2OH(5S,15S)/20:1(11Z)); PC(20:4(6E,8Z,11Z,13E)-2OH(5S,15S)/20:2(11Z,14Z)); PC(20:4(6E,8Z,11Z,13E)-2OH(5S,15S)/20:3(5Z,8Z,11Z)); PC(20:4(6E,8Z,11Z,13E)-2OH(5S,15S)/20:3(8Z,11Z,14Z)); PC(20:4(6E,8Z,11Z,13E)-2OH(5S,15S)/20:4(5Z,8Z,11Z,14Z)); PC(20:4(6E,8Z,11Z,13E)-2OH(5S,15S)/20:4(8Z,11Z,14Z,17Z)); PC(20:4(6E,8Z,11Z,13E)-2OH(5S,15S)/20:5(5Z,8Z,11Z,14Z,17Z)); PC(20:4(6E,8Z,11Z,13E)-2OH(5S,15S)/22:0); PC(20:4(6E,8Z,11Z,13E)-2OH(5S,15S)/22:1(13Z)); PC(20:4(6E,8Z,11Z,13E)-2OH(5S,15S)/22:2(13Z,16Z)); PC(20:4(6E,8Z,11Z,13E)-2OH(5S,15S)/22:3(10Z,13Z,16Z)); PC(20:4(6E,8Z,11Z,13E)-2OH(5S,15S)/22:4(7Z,10Z,13Z,16Z)); PC(20:4(6E,8Z,11Z,13E)-2OH(5S,15S)/22:5(4Z,7Z,10Z,13Z,16Z)); PC(20:4(6E,8Z,11Z,13E)-2OH(5S,15S)/22:5(7Z,10Z,13Z,16Z,19Z)); PC(20:4(6E,8Z,11Z,13E)-2OH(5S,15S)/22:6(4Z,7Z,10Z,13Z,16Z,19Z)); PC(20:4(6E,8Z,11Z,13E)-2OH(5S,15S)/24:0); PC(20:4(6E,8Z,11Z,13E)-2OH(5S,15S)/24:1(15Z)); PC(20:4(6E,8Z,11Z,13E)-2OH(5S,15S)/2:0); PC(20:4(6E,8Z,11Z,13E)-2OH(5S,15S)/DiMe(11,3)); PC(20:4(6E,8Z,11Z,13E)-2OH(5S,15S)/DiMe(11,5)); PC(20:4(6E,8Z,11Z,13E)-2OH(5S,15S)/DiMe(13,5)); PC(20:4(6E,8Z,11Z,13E)-2OH(5S,15S)/DiMe(9,3)); PC(20:4(6E,8Z,11Z,13E)-2OH(5S,15S)/DiMe(9,5)); PC(20:4(6E,8Z,11Z,13E)-2OH(5S,15S)/P-16:0); PC(20:4(6E,8Z,11Z,13E)-2OH(5S,15S)/P-18:0); PC(20:4(6E,8Z,11Z,13E)-2OH(5S,15S)/P-18:1(11Z)); PC(20:4(6E,8Z,11Z,13E)-2OH(5S,15S)/P-18:1(9Z)); PC(20:4(6E,8Z,11Z,14Z)+=O(5)/14:0); PC(20:4(6E,8Z,11Z,14Z)+=O(5)/14:1(9Z)); PC(20:4(6E,8Z,11Z,14Z)+=O(5)/15:0); PC(20:4(6E,8Z,11Z,14Z)+=O(5)/16:0); PC(20:4(6E,8Z,11Z,14Z)+=O(5)/16:1(9Z)); PC(20:4(6E,8Z,11Z,14Z)+=O(5)/17:0); PC(20:4(6E,8Z,11Z,14Z)+=O(5)/18:0); PC(20:4(6E,8Z,11Z,14Z)+=O(5)/18:1(11Z)); PC(20:4(6E,8Z,11Z,14Z)+=O(5)/18:1(9Z)); PC(20:4(6E,8Z,11Z,14Z)+=O(5)/18:2(9Z,12Z)); PC(20:4(6E,8Z,11Z,14Z)+=O(5)/18:3(6Z,9Z,12Z)); PC(20:4(6E,8Z,11Z,14Z)+=O(5)/18:3(9Z,12Z,15Z)); PC(20:4(6E,8Z,11Z,14Z)+=O(5)/18:4(6Z,9Z,12Z,15Z)); PC(20:4(6E,8Z,11Z,14Z)+=O(5)/20:0); PC(20:4(6E,8Z,11Z,14Z)+=O(5)/20:1(11Z)); PC(20:4(6E,8Z,11Z,14Z)+=O(5)/20:2(11Z,14Z)); PC(20:4(6E,8Z,11Z,14Z)+=O(5)/20:3(5Z,8Z,11Z)); PC(20:4(6E,8Z,11Z,14Z)+=O(5)/20:3(8Z,11Z,14Z)); PC(20:4(6E,8Z,11Z,14Z)+=O(5)/20:4(5Z,8Z,11Z,14Z)); PC(20:4(6E,8Z,11Z,14Z)+=O(5)/20:4(8Z,11Z,14Z,17Z)); PC(20:4(6E,8Z,11Z,14Z)+=O(5)/20:5(5Z,8Z,11Z,14Z,17Z)); PC(20:4(6E,8Z,11Z,14Z)+=O(5)/22:0); PC(20:4(6E,8Z,11Z,14Z)+=O(5)/22:1(13Z)); PC(20:4(6E,8Z,11Z,14Z)+=O(5)/22:2(13Z,16Z)); PC(20:4(6E,8Z,11Z,14Z)+=O(5)/22:3(10Z,13Z,16Z)); PC(20:4(6E,8Z,11Z,14Z)+=O(5)/22:4(7Z,10Z,13Z,16Z)); PC(20:4(6E,8Z,11Z,14Z)+=O(5)/22:5(4Z,7Z,10Z,13Z,16Z)); PC(20:4(6E,8Z,11Z,14Z)+=O(5)/22:5(7Z,10Z,13Z,16Z,19Z)); PC(20:4(6E,8Z,11Z,14Z)+=O(5)/22:6(4Z,7Z,10Z,13Z,16Z,19Z)); PC(20:4(6E,8Z,11Z,14Z)+=O(5)/24:0); PC(20:4(6E,8Z,11Z,14Z)+=O(5)/24:1(15Z)); PC(20:4(6E,8Z,11Z,14Z)+=O(5)/2:0); PC(20:4(6E,8Z,11Z,14Z)+=O(5)/DiMe(11,3)); PC(20:4(6E,8Z,11Z,14Z)+=O(5)/DiMe(11,5)); PC(20:4(6E,8Z,11Z,14Z)+=O(5)/DiMe(13,5)); PC(20:4(6E,8Z,11Z,14Z)+=O(5)/DiMe(9,3)); PC(20:4(6E,8Z,11Z,14Z)+=O(5)/DiMe(9,5)); PC(20:4(6E,8Z,11Z,14Z)+=O(5)/P-16:0); PC(20:4(6E,8Z,11Z,14Z)+=O(5)/P-18:0); PC(20:4(6E,8Z,11Z,14Z)+=O(5)/P-18:1(11Z)); PC(20:4(6E,8Z,11Z,14Z)+=O(5)/P-18:1(9Z)); PC(20:4(6E,8Z,11Z,14Z)-OH(5S)/14:0); PC(20:4(6E,8Z,11Z,14Z)-OH(5S)/14:1(9Z)); PC(20:4(6E,8Z,11Z,14Z)-OH(5S)/15:0); PC(20:4(6E,8Z,11Z,14Z)-OH(5S)/16:0); PC(20:4(6E,8Z,11Z,14Z)-OH(5S)/16:1(9Z)); PC(20:4(6E,8Z,11Z,14Z)-OH(5S)/17:0); PC(20:4(6E,8Z,11Z,14Z)-OH(5S)/18:0); PC(20:4(6E,8Z,11Z,14Z)-OH(5S)/18:1(11Z)); PC(20:4(6E,8Z,11Z,14Z)-OH(5S)/18:1(9Z)); PC(20:4(6E,8Z,11Z,14Z)-OH(5S)/18:2(9Z,12Z)); PC(20:4(6E,8Z,11Z,14Z)-OH(5S)/18:3(6Z,9Z,12Z)); PC(20:4(6E,8Z,11Z,14Z)-OH(5S)/18:3(9Z,12Z,15Z)); PC(20:4(6E,8Z,11Z,14Z)-OH(5S)/18:4(6Z,9Z,12Z,15Z)); PC(20:4(6E,8Z,11Z,14Z)-OH(5S)/20:0); PC(20:4(6E,8Z,11Z,14Z)-OH(5S)/20:1(11Z)); PC(20:4(6E,8Z,11Z,14Z)-OH(5S)/20:2(11Z,14Z)); PC(20:4(6E,8Z,11Z,14Z)-OH(5S)/20:3(5Z,8Z,11Z)); PC(20:4(6E,8Z,11Z,14Z)-OH(5S)/20:3(8Z,11Z,14Z)); PC(20:4(6E,8Z,11Z,14Z)-OH(5S)/20:4(5Z,8Z,11Z,14Z)); PC(20:4(6E,8Z,11Z,14Z)-OH(5S)/20:4(8Z,11Z,14Z,17Z)); PC(20:4(6E,8Z,11Z,14Z)-OH(5S)/20:5(5Z,8Z,11Z,14Z,17Z)); PC(20:4(6E,8Z,11Z,14Z)-OH(5S)/22:0); PC(20:4(6E,8Z,11Z,14Z)-OH(5S)/22:1(13Z)); PC(20:4(6E,8Z,11Z,14Z)-OH(5S)/22:2(13Z,16Z)); PC(20:4(6E,8Z,11Z,14Z)-OH(5S)/22:3(10Z,13Z,16Z)); PC(20:4(6E,8Z,11Z,14Z)-OH(5S)/22:4(7Z,10Z,13Z,16Z)); PC(20:4(6E,8Z,11Z,14Z)-OH(5S)/22:5(4Z,7Z,10Z,13Z,16Z)); PC(20:4(6E,8Z,11Z,14Z)-OH(5S)/22:5(7Z,10Z,13Z,16Z,19Z)); PC(20:4(6E,8Z,11Z,14Z)-OH(5S)/22:6(4Z,7Z,10Z,13Z,16Z,19Z)); PC(20:4(6E,8Z,11Z,14Z)-OH(5S)/24:0); PC(20:4(6E,8Z,11Z,14Z)-OH(5S)/24:1(15Z)); PC(20:4(6E,8Z,11Z,14Z)-OH(5S)/2:0); PC(20:4(6E,8Z,11Z,14Z)-OH(5S)/DiMe(11,3)); PC(20:4(6E,8Z,11Z,14Z)-OH(5S)/DiMe(11,5)); PC(20:4(6E,8Z,11Z,14Z)-OH(5S)/DiMe(13,5)); PC(20:4(6E,8Z,11Z,14Z)-OH(5S)/DiMe(9,3)); PC(20:4(6E,8Z,11Z,14Z)-OH(5S)/DiMe(9,5)); PC(20:4(6E,8Z,11Z,14Z)-OH(5S)/P-16:0); PC(20:4(6E,8Z,11Z,14Z)-OH(5S)/P-18:0); PC(20:4(6E,8Z,11Z,14Z)-OH(5S)/P-18:1(11Z)); PC(20:4(6E,8Z,11Z,14Z)-OH(5S)/P-18:1(9Z)); PC(20:4(6Z,8E,10E,14Z)-2OH(5S,12R)/14:0); PC(20:4(6Z,8E,10E,14Z)-2OH(5S,12R)/14:1(9Z)); PC(20:4(6Z,8E,10E,14Z)-2OH(5S,12R)/15:0); PC(20:4(6Z,8E,10E,14Z)-2OH(5S,12R)/16:0); PC(20:4(6Z,8E,10E,14Z)-2OH(5S,12R)/16:1(9Z)); PC(20:4(6Z,8E,10E,14Z)-2OH(5S,12R)/17:0); PC(20:4(6Z,8E,10E,14Z)-2OH(5S,12R)/18:0); PC(20:4(6Z,8E,10E,14Z)-2OH(5S,12R)/18:1(11Z)); PC(20:4(6Z,8E,10E,14Z)-2OH(5S,12R)/18:1(9Z)); PC(20:4(6Z,8E,10E,14Z)-2OH(5S,12R)/18:2(9Z,12Z)); PC(20:4(6Z,8E,10E,14Z)-2OH(5S,12R)/18:3(6Z,9Z,12Z)); PC(20:4(6Z,8E,10E,14Z)-2OH(5S,12R)/18:3(9Z,12Z,15Z)); PC(20:4(6Z,8E,10E,14Z)-2OH(5S,12R)/18:4(6Z,9Z,12Z,15Z)); PC(20:4(6Z,8E,10E,14Z)-2OH(5S,12R)/20:0); PC(20:4(6Z,8E,10E,14Z)-2OH(5S,12R)/20:1(11Z)); PC(20:4(6Z,8E,10E,14Z)-2OH(5S,12R)/20:2(11Z,14Z)); PC(20:4(6Z,8E,10E,14Z)-2OH(5S,12R)/20:3(5Z,8Z,11Z)); PC(20:4(6Z,8E,10E,14Z)-2OH(5S,12R)/20:3(8Z,11Z,14Z)); PC(20:4(6Z,8E,10E,14Z)-2OH(5S,12R)/20:4(5Z,8Z,11Z,14Z)); PC(20:4(6Z,8E,10E,14Z)-2OH(5S,12R)/20:4(8Z,11Z,14Z,17Z)); PC(20:4(6Z,8E,10E,14Z)-2OH(5S,12R)/20:5(5Z,8Z,11Z,14Z,17Z)); PC(20:4(6Z,8E,10E,14Z)-2OH(5S,12R)/22:0); PC(20:4(6Z,8E,10E,14Z)-2OH(5S,12R)/22:1(13Z)); PC(20:4(6Z,8E,10E,14Z)-2OH(5S,12R)/22:2(13Z,16Z)); PC(20:4(6Z,8E,10E,14Z)-2OH(5S,12R)/22:3(10Z,13Z,16Z)); PC(20:4(6Z,8E,10E,14Z)-2OH(5S,12R)/22:4(7Z,10Z,13Z,16Z)); PC(20:4(6Z,8E,10E,14Z)-2OH(5S,12R)/22:5(4Z,7Z,10Z,13Z,16Z)); PC(20:4(6Z,8E,10E,14Z)-2OH(5S,12R)/22:5(7Z,10Z,13Z,16Z,19Z)); PC(20:4(6Z,8E,10E,14Z)-2OH(5S,12R)/22:6(4Z,7Z,10Z,13Z,16Z,19Z)); PC(20:4(6Z,8E,10E,14Z)-2OH(5S,12R)/24:0); PC(20:4(6Z,8E,10E,14Z)-2OH(5S,12R)/24:1(15Z)); PC(20:4(6Z,8E,10E,14Z)-2OH(5S,12R)/2:0); PC(20:4(6Z,8E,10E,14Z)-2OH(5S,12R)/DiMe(11,3)); PC(20:4(6Z,8E,10E,14Z)-2OH(5S,12R)/DiMe(11,5)); PC(20:4(6Z,8E,10E,14Z)-2OH(5S,12R)/DiMe(13,5)); PC(20:4(6Z,8E,10E,14Z)-2OH(5S,12R)/DiMe(9,3)); PC(20:4(6Z,8E,10E,14Z)-2OH(5S,12R)/DiMe(9,5)); PC(20:4(6Z,8E,10E,14Z)-2OH(5S,12R)/P-16:0); PC(20:4(6Z,8E,10E,14Z)-2OH(5S,12R)/P-18:0); PC(20:4(6Z,8E,10E,14Z)-2OH(5S,12R)/P-18:1(11Z)); PC(20:4(6Z,8E,10E,14Z)-2OH(5S,12R)/P-18:1(9Z)); PC(20:4(7E,9E,11Z,13E)-3OH(5S,6R,15S)/14:0); PC(20:4(7E,9E,11Z,13E)-3OH(5S,6R,15S)/14:1(9Z)); PC(20:4(7E,9E,11Z,13E)-3OH(5S,6R,15S)/15:0); PC(20:4(7E,9E,11Z,13E)-3OH(5S,6R,15S)/16:0); PC(20:4(7E,9E,11Z,13E)-3OH(5S,6R,15S)/16:1(9Z)); PC(20:4(7E,9E,11Z,13E)-3OH(5S,6R,15S)/17:0); PC(20:4(7E,9E,11Z,13E)-3OH(5S,6R,15S)/18:0); PC(20:4(7E,9E,11Z,13E)-3OH(5S,6R,15S)/18:1(11Z)); PC(20:4(7E,9E,11Z,13E)-3OH(5S,6R,15S)/18:1(9Z)); PC(20:4(7E,9E,11Z,13E)-3OH(5S,6R,15S)/18:2(9Z,12Z)); PC(20:4(7E,9E,11Z,13E)-3OH(5S,6R,15S)/18:3(6Z,9Z,12Z)); PC(20:4(7E,9E,11Z,13E)-3OH(5S,6R,15S)/18:3(9Z,12Z,15Z)); PC(20:4(7E,9E,11Z,13E)-3OH(5S,6R,15S)/18:4(6Z,9Z,12Z,15Z)); PC(20:4(7E,9E,11Z,13E)-3OH(5S,6R,15S)/20:0); PC(20:4(7E,9E,11Z,13E)-3OH(5S,6R,15S)/20:1(11Z)); PC(20:4(7E,9E,11Z,13E)-3OH(5S,6R,15S)/20:2(11Z,14Z)); PC(20:4(7E,9E,11Z,13E)-3OH(5S,6R,15S)/20:3(5Z,8Z,11Z)); PC(20:4(7E,9E,11Z,13E)-3OH(5S,6R,15S)/20:3(8Z,11Z,14Z)); PC(20:4(7E,9E,11Z,13E)-3OH(5S,6R,15S)/20:4(5Z,8Z,11Z,14Z)); PC(20:4(7E,9E,11Z,13E)-3OH(5S,6R,15S)/20:4(8Z,11Z,14Z,17Z)); PC(20:4(7E,9E,11Z,13E)-3OH(5S,6R,15S)/20:5(5Z,8Z,11Z,14Z,17Z)); PC(20:4(7E,9E,11Z,13E)-3OH(5S,6R,15S)/22:0); PC(20:4(7E,9E,11Z,13E)-3OH(5S,6R,15S)/22:1(13Z)); PC(20:4(7E,9E,11Z,13E)-3OH(5S,6R,15S)/22:2(13Z,16Z)); PC(20:4(7E,9E,11Z,13E)-3OH(5S,6R,15S)/22:3(10Z,13Z,16Z)); PC(20:4(7E,9E,11Z,13E)-3OH(5S,6R,15S)/22:4(7Z,10Z,13Z,16Z)); PC(20:4(7E,9E,11Z,13E)-3OH(5S,6R,15S)/22:5(4Z,7Z,10Z,13Z,16Z)); PC(20:4(7E,9E,11Z,13E)-3OH(5S,6R,15S)/22:5(7Z,10Z,13Z,16Z,19Z)); PC(20:4(7E,9E,11Z,13E)-3OH(5S,6R,15S)/22:6(4Z,7Z,10Z,13Z,16Z,19Z)); PC(20:4(7E,9E,11Z,13E)-3OH(5S,6R,15S)/24:0); PC(20:4(7E,9E,11Z,13E)-3OH(5S,6R,15S)/24:1(15Z)); PC(20:4(7E,9E,11Z,13E)-3OH(5S,6R,15S)/2:0); PC(20:4(7E,9E,11Z,13E)-3OH(5S,6R,15S)/DiMe(11,3)); PC(20:4(7E,9E,11Z,13E)-3OH(5S,6R,15S)/DiMe(11,5)); PC(20:4(7E,9E,11Z,13E)-3OH(5S,6R,15S)/DiMe(13,5)); PC(20:4(7E,9E,11Z,13E)-3OH(5S,6R,15S)/DiMe(9,3)); PC(20:4(7E,9E,11Z,13E)-3OH(5S,6R,15S)/DiMe(9,5)); PC(20:4(7E,9E,11Z,13E)-3OH(5S,6R,15S)/P-16:0); PC(20:4(7E,9E,11Z,13E)-3OH(5S,6R,15S)/P-18:0); PC(20:4(7E,9E,11Z,13E)-3OH(5S,6R,15S)/P-18:1(11Z)); PC(20:4(7E,9E,11Z,13E)-3OH(5S,6R,15S)/P-18:1(9Z)); PC(20:4(8Z,11Z,14Z,17Z)-2OH(5S,6R)/14:0); PC(20:4(8Z,11Z,14Z,17Z)-2OH(5S,6R)/14:1(9Z)); PC(20:4(8Z,11Z,14Z,17Z)-2OH(5S,6R)/15:0); PC(20:4(8Z,11Z,14Z,17Z)-2OH(5S,6R)/16:0); PC(20:4(8Z,11Z,14Z,17Z)-2OH(5S,6R)/16:1(9Z)); PC(20:4(8Z,11Z,14Z,17Z)-2OH(5S,6R)/17:0); PC(20:4(8Z,11Z,14Z,17Z)-2OH(5S,6R)/18:0); PC(20:4(8Z,11Z,14Z,17Z)-2OH(5S,6R)/18:1(11Z)); PC(20:4(8Z,11Z,14Z,17Z)-2OH(5S,6R)/18:1(9Z)); PC(20:4(8Z,11Z,14Z,17Z)-2OH(5S,6R)/18:2(9Z,12Z)); PC(20:4(8Z,11Z,14Z,17Z)-2OH(5S,6R)/18:3(6Z,9Z,12Z)); PC(20:4(8Z,11Z,14Z,17Z)-2OH(5S,6R)/18:3(9Z,12Z,15Z)); PC(20:4(8Z,11Z,14Z,17Z)-2OH(5S,6R)/18:4(6Z,9Z,12Z,15Z)); PC(20:4(8Z,11Z,14Z,17Z)-2OH(5S,6R)/20:0); PC(20:4(8Z,11Z,14Z,17Z)-2OH(5S,6R)/20:1(11Z)); PC(20:4(8Z,11Z,14Z,17Z)-2OH(5S,6R)/20:2(11Z,14Z)); PC(20:4(8Z,11Z,14Z,17Z)-2OH(5S,6R)/20:3(5Z,8Z,11Z)); PC(20:4(8Z,11Z,14Z,17Z)-2OH(5S,6R)/20:3(8Z,11Z,14Z)); PC(20:4(8Z,11Z,14Z,17Z)-2OH(5S,6R)/20:4(5Z,8Z,11Z,14Z)); PC(20:4(8Z,11Z,14Z,17Z)-2OH(5S,6R)/20:4(8Z,11Z,14Z,17Z)); PC(20:4(8Z,11Z,14Z,17Z)-2OH(5S,6R)/20:5(5Z,8Z,11Z,14Z,17Z)); PC(20:4(8Z,11Z,14Z,17Z)-2OH(5S,6R)/22:0); PC(20:4(8Z,11Z,14Z,17Z)-2OH(5S,6R)/22:1(13Z)); PC(20:4(8Z,11Z,14Z,17Z)-2OH(5S,6R)/22:2(13Z,16Z)); PC(20:4(8Z,11Z,14Z,17Z)-2OH(5S,6R)/22:3(10Z,13Z,16Z)); PC(20:4(8Z,11Z,14Z,17Z)-2OH(5S,6R)/22:4(7Z,10Z,13Z,16Z)); PC(20:4(8Z,11Z,14Z,17Z)-2OH(5S,6R)/22:5(4Z,7Z,10Z,13Z,16Z)); PC(20:4(8Z,11Z,14Z,17Z)-2OH(5S,6R)/22:5(7Z,10Z,13Z,16Z,19Z)); PC(20:4(8Z,11Z,14Z,17Z)-2OH(5S,6R)/22:6(4Z,7Z,10Z,13Z,16Z,19Z)); PC(20:4(8Z,11Z,14Z,17Z)-2OH(5S,6R)/24:0); PC(20:4(8Z,11Z,14Z,17Z)-2OH(5S,6R)/24:1(15Z)); PC(20:4(8Z,11Z,14Z,17Z)-2OH(5S,6R)/2:0); PC(20:4(8Z,11Z,14Z,17Z)-2OH(5S,6R)/DiMe(11,3)); PC(20:4(8Z,11Z,14Z,17Z)-2OH(5S,6R)/DiMe(11,5)); PC(20:4(8Z,11Z,14Z,17Z)-2OH(5S,6R)/DiMe(13,5)); PC(20:4(8Z,11Z,14Z,17Z)-2OH(5S,6R)/DiMe(9,3)); PC(20:4(8Z,11Z,14Z,17Z)-2OH(5S,6R)/DiMe(9,5)); PC(20:4(8Z,11Z,14Z,17Z)-2OH(5S,6R)/P-16:0); PC(20:4(8Z,11Z,14Z,17Z)-2OH(5S,6R)/P-18:0); PC(20:4(8Z,11Z,14Z,17Z)-2OH(5S,6R)/P-18:1(11Z)); PC(20:4(8Z,11Z,14Z,17Z)-2OH(5S,6R)/P-18:1(9Z)); PC(20:4(8Z,11Z,14Z,17Z)/18:1(12Z)-2OH(9,10)); PC(20:4(8Z,11Z,14Z,17Z)/18:1(12Z)-O(9S,10R)); PC(20:4(8Z,11Z,14Z,17Z)/18:1(9Z)-O(12,13)); PC(20:4(8Z,11Z,14Z,17Z)/18:2(10E,12Z)+=O(9)); PC(20:4(8Z,11Z,14Z,17Z)/18:2(9Z,11E)+=O(13)); PC(20:4(8Z,11Z,14Z,17Z)/18:3(10,12,15)-OH(9)); PC(20:4(8Z,11Z,14Z,17Z)/18:3(9,11,15)-OH(13)); PC(20:4(8Z,11Z,14Z,17Z)/20:3(5Z,11Z,14Z)-O(8,9)); PC(20:4(8Z,11Z,14Z,17Z)/20:3(5Z,8Z,11Z)-O(14R,15S)); PC(20:4(8Z,11Z,14Z,17Z)/20:3(5Z,8Z,14Z)-O(11S,12R)); PC(20:4(8Z,11Z,14Z,17Z)/20:3(6,8,11)-OH(5)); PC(20:4(8Z,11Z,14Z,17Z)/20:3(8Z,11Z,14Z)-2OH(5,6)); PC(20:4(8Z,11Z,14Z,17Z)/20:3(8Z,11Z,14Z)-O(5,6)); PC(20:4(8Z,11Z,14Z,17Z)/20:4(5E,8Z,12Z,14Z)-OH(11R)); PC(20:4(8Z,11Z,14Z,17Z)/20:4(5Z,7E,11Z,14Z)-OH(9)); PC(20:4(8Z,11Z,14Z,17Z)/20:4(5Z,8Z,10E,14Z)-OH(12S)); PC(20:4(8Z,11Z,14Z,17Z)/20:4(5Z,8Z,11Z,13E)+=O(15)); PC(20:4(8Z,11Z,14Z,17Z)/20:4(5Z,8Z,11Z,13E)-OH(15S)); PC(20:4(8Z,11Z,14Z,17Z)/20:4(5Z,8Z,11Z,14Z)-OH(16R)); PC(20:4(8Z,11Z,14Z,17Z)/20:4(5Z,8Z,11Z,14Z)-OH(17)); PC(20:4(8Z,11Z,14Z,17Z)/20:4(5Z,8Z,11Z,14Z)-OH(18R)); PC(20:4(8Z,11Z,14Z,17Z)/20:4(5Z,8Z,11Z,14Z)-OH(19S)); PC(20:4(8Z,11Z,14Z,17Z)/20:4(5Z,8Z,11Z,14Z)-OH(20)); PC(20:4(8Z,11Z,14Z,17Z)/20:4(6E,8Z,11Z,13E)-2OH(5S,15S)); PC(20:4(8Z,11Z,14Z,17Z)/20:4(6E,8Z,11Z,14Z)+=O(5)); PC(20:4(8Z,11Z,14Z,17Z)/20:4(6E,8Z,11Z,14Z)-OH(5S)); PC(20:4(8Z,11Z,14Z,17Z)/20:4(6Z,8E,10E,14Z)-2OH(5S,12R)); PC(20:4(8Z,11Z,14Z,17Z)/20:4(7E,9E,11Z,13E)-3OH(5S,6R,15S)); PC(20:4(8Z,11Z,14Z,17Z)/20:4(8Z,11Z,14Z,17Z)-2OH(5S,6R)); PC(20:4(8Z,11Z,14Z,17Z)/20:5(5Z,8Z,10E,14Z,17Z)-OH(12)); PC(20:4(8Z,11Z,14Z,17Z)/20:5(5Z,8Z,11Z,14Z,16E)-OH(18)); PC(20:4(8Z,11Z,14Z,17Z)/20:5(5Z,8Z,11Z,14Z,16E)-OH(18R)); PC(20:4(8Z,11Z,14Z,17Z)/20:5(6E,8Z,11Z,14Z,17Z)-OH(5)); PC(20:4(8Z,11Z,14Z,17Z)/20:5(7Z,9Z,11E,13E,17Z)-3OH(5,6,15)); PC(20:4(8Z,11Z,14Z,17Z)/22:5(4Z,7Z,10Z,13Z,19Z)-O(16,17)); PC(20:4(8Z,11Z,14Z,17Z)/22:6(4Z,7Z,10Z,12E,16Z,19Z)-OH(14)); PC(20:4(8Z,11Z,14Z,17Z)/22:6(4Z,7Z,10Z,13E,15E,19Z)-OH(17)); PC(20:4(8Z,11Z,14Z,17Z)/22:6(4Z,7Z,11E,13Z,15E,19Z)-2OH(10S,17)); PC(20:4(8Z,11Z,14Z,17Z)/22:6(4Z,8Z,10Z,13Z,16Z,19Z)-OH(7)); PC(20:4(8Z,11Z,14Z,17Z)/22:6(5Z,7Z,10Z,13Z,16Z,19Z)-OH(4)); PC(20:4(8Z,11Z,14Z,17Z)/22:6(5Z,8E,10Z,13Z,15E,19Z)-2OH(7S, 17S)); PC(20:4(8Z,11Z,14Z,17Z)/5-iso PGF2VI); PC(20:4(8Z,11Z,14Z,17Z)/6 keto-PGF1alpha); PC(20:4(8Z,11Z,14Z,17Z)/LTE4); PC(20:4(8Z,11Z,14Z,17Z)/PGD1); PC(20:4(8Z,11Z,14Z,17Z)/PGD2); PC(20:4(8Z,11Z,14Z,17Z)/PGE1); PC(20:4(8Z,11Z,14Z,17Z)/PGE2); PC(20:4(8Z,11Z,14Z,17Z)/PGF1alpha); PC(20:4(8Z,11Z,14Z,17Z)/PGF2alpha); PC(20:4(8Z,11Z,14Z,17Z)/PGJ2); PC(20:4(8Z,11Z,14Z,17Z)/TXB2); PC(20:5(5Z,8Z,10E,14Z,17Z)-OH(12)/14:0); PC(20:5(5Z,8Z,10E,14Z,17Z)-OH(12)/14:1(9Z)); PC(20:5(5Z,8Z,10E,14Z,17Z)-OH(12)/15:0); PC(20:5(5Z,8Z,10E,14Z,17Z)-OH(12)/16:0); PC(20:5(5Z,8Z,10E,14Z,17Z)-OH(12)/16:1(9Z)); PC(20:5(5Z,8Z,10E,14Z,17Z)-OH(12)/17:0)

Protein: Group IID secretory phospholipase A2 (gene PLA2G2D, UniProt Q9UNK4, HMDBP00073, locus 1p36.12); also called GIID sPLA2, PLA2IID, Phosphatidylcholine 2-acylhydrolase 2D, Secretory-type PLA, stroma-associated homolog, sPLA2-IID (part 7 of 11)